A KEGG organism pathway
Organism: Bacillus amyloliquefaciens LFB112 (Prokaryotes > Bacteria > Bacilli > Bacillus)
Derived from the reference map by orthology, which does not show that the pathway is active here.

Reactions
L-Selenocysteine => L-Alanine + Hydrogen selenide. L-Selenocysteine + Reduced acceptor <=> Hydrogen selenide + L-Alanine + Acceptor (R03599, EC 4.4.1.16). Catalysed by cysteine desulfurase / selenocysteine lyase: U722_16015.
Selenate => Adenylyl selenate. ATP + Selenate <=> Diphosphate + Adenylyl selenate (R04929, EC 2.7.7.4). Catalysed by sulfate adenylyltransferase: sat (U722_08190).
L-Selenocysteine => L-Selenocystathionine. O-Phosphorylhomoserine + L-Selenocysteine <=> L-Selenocystathionine + Orthophosphate (R04944, EC 2.5.1.48). Catalysed by cystathionine gamma-synthase: U722_06090.
L-Selenocystathionine => Selenohomocysteine. L-Selenocystathionine + H2O <=> Selenohomocysteine + Ammonia + Pyruvate (R04941, EC 4.4.1.13). Catalysed by cysteine-S-conjugate beta-lyase: U722_06095; cysteine-S-conjugate beta-lyase: U722_15385.
Selenohomocysteine => L-Selenomethionine. Selenohomocysteine + 5-Methyltetrahydropteroyltri-L-glutamate <=> L-Selenomethionine + Tetrahydropteroyltri-L-glutamate (R09365, EC 2.1.1.13, 2.1.1.14). Catalysed by 5-methyltetrahydropteroyltriglutamate--homocysteine methyltransferase: U722_06960; methionine synthase / methylenetetrahydrofolate reductase (NADH): U722_05610.
L-Selenomethionine => Selenomethionyl-tRNA(Met). ATP + L-Selenomethionine + tRNA(Met) <=> AMP + Diphosphate + Selenomethionyl-tRNA(Met) (R04773, EC 6.1.1.10). Catalysed by methionyl-tRNA synthetase: U722_00260.
L-Selenocysteine => L-Selenocystathionine. O-Succinyl-L-homoserine + L-Selenocysteine <=> L-Selenocystathionine + Succinate (R04946, EC 2.5.1.48). Catalysed by cystathionine gamma-synthase: U722_06090.
Selenite => Hydrogen selenide. Hydrogen selenide + 3 NADP+ + 3 H2O <=> Selenite + 3 NADPH + 5 H+ (R03596, EC 1.8.1.9). Catalysed by thioredoxin reductase (NADPH): U722_17175.
Methylselenic acid => Methaneselenol. 2 NADPH + 2 H+ + Methylselenic acid <=> 2 NADP+ + 2 H2O + Methaneselenol (R09372, EC 1.8.1.9). Catalysed by thioredoxin reductase (NADPH): U722_17175.

This pathway is Selenocompound metabolism - Bacillus amyloliquefaciens LFB112.
KEGG pathway bamf00450
Class: Metabolism > Metabolism of other amino acids
